Glycerophospholipid metabolism in Saccharomyces cerevisiae S288C (part 1 of 3)
Subsystem of Model Exported from COBRA Toolbox (hongzhonglu/yeast_GEM_multi_omics_analysis), a genome-scale metabolic model of Saccharomyces cerevisiae S288C. It holds 346 reactions and 25 genes.

1. choline phosphate cytididyltransferase
   choline phosphate + CTP + H+ → CDP-choline + diphosphate  (cytoplasm)
   Genes: PCT1

2. ethanolamine kinase
   ATP + ethanolamine → ADP + H+ + O-phosphoethanolamine  (cytoplasm)
   Genes: EKI1 or CKI1

3. glycerol-3-phosphate dehydrogenase (NAD)
   dihydroxyacetone phosphate + H+ + NADH → glycerol 3-phosphate + NAD  (cytoplasm)
   Genes: GPD1 or GPD2

4. acyl dhap reductase (16:0), ER membrane
   H+ + NADPH + acylglycerone phosphate (16:0) → NADP(+) + 1-acyl-sn-glycerol 3-phosphate (16:0)  (cytoplasm)
   Genes: AYR1

5. acyl dhap reductase (16:1), ER membrane
   H+ + NADPH + acylglycerone phosphate (16:1) → NADP(+) + 1-acyl-sn-glycerol 3-phosphate (16:1)  (cytoplasm)
   Genes: AYR1

6. acyl dhap reductase (18:0), ER membrane
   H+ + NADPH + acylglycerone phosphate (18:0) → NADP(+) + 1-acyl-sn-glycerol 3-phosphate (18:0)  (cytoplasm)
   Genes: AYR1

7. acyl dhap reductase (18:1), ER membrane
   H+ + NADPH + acylglycerone phosphate (18:1) → NADP(+) + 1-acyl-sn-glycerol 3-phosphate (18:1)  (cytoplasm)
   Genes: AYR1

8. acyl dhap reductase (16:0), lipid particle
   H+ + acylglycerone phosphate (16:0) + NADPH → 1-acyl-sn-glycerol 3-phosphate (16:0) + NADP(+)  (cytoplasm)
   Genes: AYR1

9. acyl dhap reductase (16:1), lipid particle
   H+ + acylglycerone phosphate (16:1) + NADPH → 1-acyl-sn-glycerol 3-phosphate (16:1) + NADP(+)  (cytoplasm)
   Genes: AYR1

10. acyl dhap reductase (18:0), lipid particle
   H+ + acylglycerone phosphate (18:0) + NADPH → 1-acyl-sn-glycerol 3-phosphate (18:0) + NADP(+)  (cytoplasm)
   Genes: AYR1

11. acyl dhap reductase (18:1), lipid particle
   H+ + acylglycerone phosphate (18:1) + NADPH → 1-acyl-sn-glycerol 3-phosphate (18:1) + NADP(+)  (cytoplasm)
   Genes: AYR1

12. CDP-diacylglycerol synthase (1-16:0, 2-16:1), ER membrane
   H+ + phosphatidate (1-16:0, 2-16:1) + CTP ⇌ diphosphate + CDP-diacylglycerol (1-16:0, 2-16:1)  (cytoplasm)
   Genes: CDS1

13. PS synthase (1-16:0, 2-16:1), ER membrane
   CDP-diacylglycerol (1-16:0, 2-16:1) + L-serine → 2 H+ + CMP + phosphatidyl-L-serine (1-16:0, 2-16:1)  (cytoplasm)
   Genes: CHO1
   Note: model.S(1281,1138) curated (PR #222)

14. CDP-diacylglycerol synthase (1-16:1, 2-16:1), ER membrane
   H+ + phosphatidate (1-16:1, 2-16:1) + CTP ⇌ diphosphate + CDP-diacylglycerol (1-16:1, 2-16:1)  (cytoplasm)
   Genes: CDS1

15. PS synthase (1-16:1, 2-16:1), ER membrane
   CDP-diacylglycerol (1-16:1, 2-16:1) + L-serine → 2 H+ + CMP + phosphatidyl-L-serine (1-16:1, 2-16:1)  (cytoplasm)
   Genes: CHO1
   Note: model.S(1281,1139) curated (PR #222)

16. CDP-diacylglycerol synthase (1-18:0, 2-16:1), ER membrane
   H+ + phosphatidate (1-18:0, 2-16:1) + CTP ⇌ diphosphate + CDP-diacylglycerol (1-18:0, 2-16:1)  (cytoplasm)
   Genes: CDS1

17. PS synthase (1-18:0, 2-16:1), ER membrane
   CDP-diacylglycerol (1-18:0, 2-16:1) + L-serine → 2 H+ + CMP + phosphatidyl-L-serine (1-18:0, 2-16:1)  (cytoplasm)
   Genes: CHO1
   Note: model.S(1281,1140) curated (PR #222)

18. CDP-diacylglycerol synthase (1-18:1, 2-16:1), ER membrane
   H+ + phosphatidate (1-18:1, 2-16:1) + CTP ⇌ diphosphate + CDP-diacylglycerol (1-18:1, 2-16:1)  (cytoplasm)
   Genes: CDS1

19. PS synthase (1-18:1, 2-16:1), ER membrane
   CDP-diacylglycerol (1-18:1, 2-16:1) + L-serine → 2 H+ + CMP + phosphatidyl-L-serine (1-18:1, 2-16:1)  (cytoplasm)
   Genes: CHO1
   Note: model.S(1281,1141) curated (PR #222)

20. CDP-diacylglycerol synthase (1-16:0, 2-18:1), ER membrane
   H+ + phosphatidate (1-16:0, 2-18:1) + CTP ⇌ diphosphate + CDP-diacylglycerol (1-16:0, 2-18:1)  (cytoplasm)
   Genes: CDS1

21. PS synthase (1-16:0, 2-18:1), ER membrane
   CDP-diacylglycerol (1-16:0, 2-18:1) + L-serine → 2 H+ + CMP + phosphatidyl-L-serine (1-16:0, 2-18:1)  (cytoplasm)
   Genes: CHO1
   Note: model.S(1281,1142) curated (PR #222)

22. CDP-diacylglycerol synthase (1-16:1, 2-18:1), ER membrane
   H+ + phosphatidate (1-16:1, 2-18:1) + CTP ⇌ diphosphate + CDP-diacylglycerol (1-16:1, 2-18:1)  (cytoplasm)
   Genes: CDS1

23. PS synthase (1-16:1, 2-18:1), ER membrane
   CDP-diacylglycerol (1-16:1, 2-18:1) + L-serine → 2 H+ + CMP + phosphatidyl-L-serine (1-16:1, 2-18:1)  (cytoplasm)
   Genes: CHO1
   Note: model.S(1281,1143) curated (PR #222)

24. CDP-diacylglycerol synthase (1-18:0, 2-18:1), ER membrane
   H+ + phosphatidate (1-18:0, 2-18:1) + CTP ⇌ diphosphate + CDP-diacylglycerol (1-18:0, 2-18:1)  (cytoplasm)
   Genes: CDS1

25. PS synthase (1-18:0, 2-18:1), ER membrane
   CDP-diacylglycerol (1-18:0, 2-18:1) + L-serine → 2 H+ + CMP + phosphatidyl-L-serine (1-18:0, 2-18:1)  (cytoplasm)
   Genes: CHO1
   Note: model.S(1281,1144) curated (PR #222)

26. CDP-diacylglycerol synthase (1-16:0, 2-16:1), mitochondrial membrane
   phosphatidate (1-16:0, 2-16:1) + CTP + H+ ⇌ diphosphate + CDP-diacylglycerol (1-16:0, 2-16:1)  (cytoplasm)
   Genes: CDS1

27. CDP-diacylglycerol synthase (1-16:1, 2-18:1), mitochondrial membrane
   CTP + H+ + phosphatidate (1-16:1, 2-18:1) ⇌ diphosphate + CDP-diacylglycerol (1-16:1, 2-18:1)  (cytoplasm)
   Genes: CDS1

28. PS synthase (1-18:1, 2-18:1), ER membrane
   CDP-diacylglycerol (1-18:1, 2-18:1) + L-serine → 2 H+ + CMP + phosphatidyl-L-serine (1-18:1, 2-18:1)  (cytoplasm)
   Genes: CHO1
   Note: model.S(1281,1145) curated (PR #222)

29. lysoPI acyltransferase (1-18:0, 2-16:1), ER membrane
   stearoyl-CoA + sn-2-acyl-1-lysophosphatidylinositol (16:1) ⇌ coenzyme A + 1-phosphatidyl-1D-myo-inositol (1-18:0, 2-16:1)  (cytoplasm)
   Genes: CST26

30. lysoPI acyltransferase (1-18:0, 2-18:1), ER membrane
   stearoyl-CoA + sn-2-acyl-1-lysophosphatidylinositol (18:1) ⇌ coenzyme A + 1-phosphatidyl-1D-myo-inositol (1-18:0, 2-18:1)  (cytoplasm)
   Genes: CST26

31. PS decarboxylase (1-16:0, 2-16:1), mitochondrial membrane
   phosphatidyl-L-serine (1-16:0, 2-16:1) → carbon dioxide + phosphatidylethanolamine (1-16:0, 2-16:1)  (cytoplasm)
   Genes: PSD1
   Note: model.S(1588,1156) curated (PR #222)

32. PS decarboxylase (1-16:1, 2-16:1), mitochondrial membrane
   phosphatidyl-L-serine (1-16:1, 2-16:1) → carbon dioxide + phosphatidylethanolamine (1-16:1, 2-16:1)  (cytoplasm)
   Genes: PSD1
   Note: model.S(1588,1157) curated (PR #222)

33. PS decarboxylase (1-18:0, 2-16:1), mitochondrial membrane
   phosphatidyl-L-serine (1-18:0, 2-16:1) → carbon dioxide + phosphatidylethanolamine (1-18:0, 2-16:1)  (cytoplasm)
   Genes: PSD1
   Note: model.S(1588,1158) curated (PR #222)

34. PS decarboxylase (1-18:1, 2-16:1), mitochondrial membrane
   phosphatidyl-L-serine (1-18:1, 2-16:1) → carbon dioxide + phosphatidylethanolamine (1-18:1, 2-16:1)  (cytoplasm)
   Genes: PSD1
   Note: model.S(1588,1159) curated (PR #222)

35. PS decarboxylase (1-16:0, 2-18:1), mitochondrial membrane
   phosphatidyl-L-serine (1-16:0, 2-18:1) → carbon dioxide + phosphatidylethanolamine (1-16:0, 2-18:1)  (cytoplasm)
   Genes: PSD1
   Note: model.S(1588,1160) curated (PR #222)

36. PS decarboxylase (1-16:1, 2-18:1), mitochondrial membrane
   phosphatidyl-L-serine (1-16:1, 2-18:1) → carbon dioxide + phosphatidylethanolamine (1-16:1, 2-18:1)  (cytoplasm)
   Genes: PSD1
   Note: model.S(1588,1161) curated (PR #222)

37. PS decarboxylase (1-18:0, 2-18:1), mitochondrial membrane
   phosphatidyl-L-serine (1-18:0, 2-18:1) → carbon dioxide + phosphatidylethanolamine (1-18:0, 2-18:1)  (cytoplasm)
   Genes: PSD1
   Note: model.S(1588,1162) curated (PR #222)

38. PS decarboxylase (1-18:1, 2-18:1), mitochondrial membrane
   phosphatidyl-L-serine (1-18:1, 2-18:1) → carbon dioxide + phosphatidylethanolamine (1-18:1, 2-18:1)  (cytoplasm)
   Genes: PSD1
   Note: model.S(1588,1163) curated (PR #222)

39. PE methyltransferase (1-16:0, 2-16:1), ER membrane
   phosphatidylethanolamine (1-16:0, 2-16:1) + S-adenosyl-L-methionine → H+ + S-adenosyl-L-homocysteine + phosphatidyl-N-methylethanolamine (1-16:0, 2-16:1)  (cytoplasm)
   Genes: CHO2 or OPI3

40. phosphatidyl-N-methylethanolamine methyltransferase (1-16:0, 2-16:1), ER membrane
   S-adenosyl-L-methionine + phosphatidyl-N-methylethanolamine (1-16:0, 2-16:1) → H+ + S-adenosyl-L-homocysteine + phosphatidyl-N,N-dimethylethanolamine (1-16:0, 2-16:1)  (cytoplasm)
   Genes: OPI3

41. phosphatidyl-N,N-dimethylethanolamine methyltransferase (1-16:0, 2-16:1), ER membrane
   S-adenosyl-L-methionine + phosphatidyl-N,N-dimethylethanolamine (1-16:0, 2-16:1) → H+ + S-adenosyl-L-homocysteine + phosphatidylcholine (1-16:0, 2-16:1)  (cytoplasm)
   Genes: OPI3

42. PE methyltransferase (1-16:1, 2-16:1), ER membrane
   S-adenosyl-L-methionine + phosphatidylethanolamine (1-16:1, 2-16:1) → H+ + S-adenosyl-L-homocysteine + phosphatidyl-N-methylethanolamine (1-16:1, 2-16:1)  (cytoplasm)
   Genes: CHO2 or OPI3

43. phosphatidyl-N-methylethanolamine methyltransferase (1-16:1, 2-16:1), ER membrane
   S-adenosyl-L-methionine + phosphatidyl-N-methylethanolamine (1-16:1, 2-16:1) → H+ + S-adenosyl-L-homocysteine + phosphatidyl-N,N-dimethylethanolamine (1-16:1, 2-16:1)  (cytoplasm)
   Genes: OPI3

44. phosphatidyl-N,N-dimethylethanolamine methyltransferase (1-16:1, 2-16:1), ER membrane
   S-adenosyl-L-methionine + phosphatidyl-N,N-dimethylethanolamine (1-16:1, 2-16:1) → H+ + S-adenosyl-L-homocysteine + phosphatidylcholine (1-16:1, 2-16:1)  (cytoplasm)
   Genes: OPI3

45. PE methyltransferase (1-18:0, 2-16:1), ER membrane
   S-adenosyl-L-methionine + phosphatidylethanolamine (1-18:0, 2-16:1) → H+ + S-adenosyl-L-homocysteine + phosphatidyl-N-methylethanolamine (1-18:0, 2-16:1)  (cytoplasm)
   Genes: CHO2 or OPI3

46. phosphatidyl-N-methylethanolamine methyltransferase (1-18:0, 2-16:1), ER membrane
   S-adenosyl-L-methionine + phosphatidyl-N-methylethanolamine (1-18:0, 2-16:1) → H+ + S-adenosyl-L-homocysteine + phosphatidyl-N,N-dimethylethanolamine (1-18:0, 2-16:1)  (cytoplasm)
   Genes: OPI3

47. phosphatidyl-N,N-dimethylethanolamine methyltransferase (1-18:0, 2-16:1), ER membrane
   S-adenosyl-L-methionine + phosphatidyl-N,N-dimethylethanolamine (1-18:0, 2-16:1) → H+ + S-adenosyl-L-homocysteine + phosphatidylcholine (1-18:0, 2-16:1)  (cytoplasm)
   Genes: OPI3

48. PE methyltransferase (1-18:1, 2-16:1), ER membrane
   S-adenosyl-L-methionine + phosphatidylethanolamine (1-18:1, 2-16:1) → H+ + S-adenosyl-L-homocysteine + phosphatidyl-N-methylethanolamine (1-18:1, 2-16:1)  (cytoplasm)
   Genes: CHO2 or OPI3

49. phosphatidyl-N-methylethanolamine methyltransferase (1-18:1, 2-16:1), ER membrane
   S-adenosyl-L-methionine + phosphatidyl-N-methylethanolamine (1-18:1, 2-16:1) → H+ + S-adenosyl-L-homocysteine + phosphatidyl-N,N-dimethylethanolamine (1-18:1, 2-16:1)  (cytoplasm)
   Genes: OPI3

50. phosphatidyl-N,N-dimethylethanolamine methyltransferase (1-18:1, 2-16:1), ER membrane
   S-adenosyl-L-methionine + phosphatidyl-N,N-dimethylethanolamine (1-18:1, 2-16:1) → H+ + S-adenosyl-L-homocysteine + phosphatidylcholine (1-18:1, 2-16:1)  (cytoplasm)
   Genes: OPI3

51. PE methyltransferase (1-16:0, 2-18:1), ER membrane
   S-adenosyl-L-methionine + phosphatidylethanolamine (1-16:0, 2-18:1) → H+ + S-adenosyl-L-homocysteine + phosphatidyl-N-methylethanolamine (1-16:0, 2-18:1)  (cytoplasm)
   Genes: CHO2 or OPI3

52. phosphatidyl-N-methylethanolamine methyltransferase (1-16:0, 2-18:1), ER membrane
   S-adenosyl-L-methionine + phosphatidyl-N-methylethanolamine (1-16:0, 2-18:1) → H+ + S-adenosyl-L-homocysteine + phosphatidyl-N,N-dimethylethanolamine (1-16:0, 2-18:1)  (cytoplasm)
   Genes: OPI3

53. phosphatidyl-N,N-dimethylethanolamine methyltransferase (1-16:0, 2-18:1), ER membrane
   S-adenosyl-L-methionine + phosphatidyl-N,N-dimethylethanolamine (1-16:0, 2-18:1) → H+ + S-adenosyl-L-homocysteine + phosphatidylcholine (1-16:0, 2-18:1)  (cytoplasm)
   Genes: OPI3

54. PE methyltransferase (1-16:1, 2-18:1), ER membrane
   S-adenosyl-L-methionine + phosphatidylethanolamine (1-16:1, 2-18:1) → H+ + S-adenosyl-L-homocysteine + phosphatidyl-N-methylethanolamine (1-16:1, 2-18:1)  (cytoplasm)
   Genes: CHO2 or OPI3

55. phosphatidyl-N-methylethanolamine methyltransferase (1-16:1, 2-18:1), ER membrane
   S-adenosyl-L-methionine + phosphatidyl-N-methylethanolamine (1-16:1, 2-18:1) → H+ + S-adenosyl-L-homocysteine + phosphatidyl-N,N-dimethylethanolamine (1-16:1, 2-18:1)  (cytoplasm)
   Genes: OPI3

56. phosphatidyl-N,N-dimethylethanolamine methyltransferase (1-16:1, 2-18:1), ER membrane
   S-adenosyl-L-methionine + phosphatidyl-N,N-dimethylethanolamine (1-16:1, 2-18:1) → H+ + S-adenosyl-L-homocysteine + phosphatidylcholine (1-16:1, 2-18:1)  (cytoplasm)
   Genes: OPI3

57. PE methyltransferase (1-18:0, 2-18:1), ER membrane
   S-adenosyl-L-methionine + phosphatidylethanolamine (1-18:0, 2-18:1) → H+ + S-adenosyl-L-homocysteine + phosphatidyl-N-methylethanolamine (1-18:0, 2-18:1)  (cytoplasm)
   Genes: CHO2 or OPI3

58. phosphatidyl-N-methylethanolamine methyltransferase (1-18:0, 2-18:1), ER membrane
   S-adenosyl-L-methionine + phosphatidyl-N-methylethanolamine (1-18:0, 2-18:1) → H+ + S-adenosyl-L-homocysteine + phosphatidyl-N,N-dimethylethanolamine (1-18:0, 2-18:1)  (cytoplasm)
   Genes: OPI3

59. phosphatidyl-N,N-dimethylethanolamine methyltransferase (1-18:0, 2-18:1), ER membrane
   S-adenosyl-L-methionine + phosphatidyl-N,N-dimethylethanolamine (1-18:0, 2-18:1) → H+ + S-adenosyl-L-homocysteine + phosphatidylcholine (1-18:0, 2-18:1)  (cytoplasm)
   Genes: OPI3

60. PE methyltransferase (1-18:1, 2-18:1), ER membrane
   S-adenosyl-L-methionine + phosphatidylethanolamine (1-18:1, 2-18:1) → H+ + S-adenosyl-L-homocysteine + phosphatidyl-N-methylethanolamine (1-18:1, 2-18:1)  (cytoplasm)
   Genes: CHO2 or OPI3

61. phosphatidyl-N-methylethanolamine methyltransferase (1-18:1, 2-18:1), ER membrane
   S-adenosyl-L-methionine + phosphatidyl-N-methylethanolamine (1-18:1, 2-18:1) → H+ + S-adenosyl-L-homocysteine + phosphatidyl-N,N-dimethylethanolamine (1-18:1, 2-18:1)  (cytoplasm)
   Genes: OPI3

62. phosphatidyl-N,N-dimethylethanolamine methyltransferase (1-18:1, 2-18:1), ER membrane
   S-adenosyl-L-methionine + phosphatidyl-N,N-dimethylethanolamine (1-18:1, 2-18:1) → H+ + S-adenosyl-L-homocysteine + phosphatidylcholine (1-18:1, 2-18:1)  (cytoplasm)
   Genes: OPI3

63. cholinephosphotransferase (1-16:0, 2-16:1), ER membrane
   diglyceride (1-16:0, 2-16:1) + CDP-choline → H+ + CMP + phosphatidylcholine (1-16:0, 2-16:1)  (cytoplasm)
   Genes: EPT1 or CPT1

64. cholinephosphotransferase (1-16:1, 2-16:1), ER membrane
   diglyceride (1-16:1, 2-16:1) + CDP-choline → H+ + CMP + phosphatidylcholine (1-16:1, 2-16:1)  (cytoplasm)
   Genes: EPT1 or CPT1

65. cholinephosphotransferase (1-18:0, 2-16:1), ER membrane
   diglyceride (1-18:0, 2-16:1) + CDP-choline → H+ + CMP + phosphatidylcholine (1-18:0, 2-16:1)  (cytoplasm)
   Genes: EPT1 or CPT1

66. cholinephosphotransferase (1-18:1, 2-16:1), ER membrane
   diglyceride (1-18:1, 2-16:1) + CDP-choline → H+ + CMP + phosphatidylcholine (1-18:1, 2-16:1)  (cytoplasm)
   Genes: EPT1 or CPT1

67. cholinephosphotransferase (1-16:0, 2-18:1), ER membrane
   diglyceride (1-16:0, 2-18:1) + CDP-choline → H+ + CMP + phosphatidylcholine (1-16:0, 2-18:1)  (cytoplasm)
   Genes: EPT1 or CPT1

68. cholinephosphotransferase (1-16:1, 2-18:1), ER membrane
   diglyceride (1-16:1, 2-18:1) + CDP-choline → H+ + CMP + phosphatidylcholine (1-16:1, 2-18:1)  (cytoplasm)
   Genes: EPT1 or CPT1

69. cholinephosphotransferase (1-18:0, 2-18:1), ER membrane
   diglyceride (1-18:0, 2-18:1) + CDP-choline → H+ + CMP + phosphatidylcholine (1-18:0, 2-18:1)  (cytoplasm)
   Genes: EPT1 or CPT1

70. cholinephosphotransferase (1-18:1, 2-18:1), ER membrane
   diglyceride (1-18:1, 2-18:1) + CDP-choline → H+ + CMP + phosphatidylcholine (1-18:1, 2-18:1)  (cytoplasm)
   Genes: EPT1 or CPT1

71. CL synthase (1-16:0, 2-18:1, 3-16:0, 4-18:1), mitochondrial membrane
   CDP-diacylglycerol (1-16:0, 2-18:1) + phosphatidylglycerol (1-16:0, 2-18:1) → 2 H+ + CMP + cardiolipin (1-16:0, 2-18:1, 3-16:0, 4-18:1)  (cytoplasm)
   Genes: CRD1
   Note: model.S(1588,1268) curated (PR #222)

72. CL (1-16:0, 2-18:1, 3-16:0, 4-18:1) phospholipase (1-position), mitochondrial membrane
   H2O + cardiolipin (1-16:0, 2-18:1, 3-16:0, 4-18:1) → H+ + palmitate + monolysocardiolipin (2-18:1, 3-16:0, 4-18:1)  (cytoplasm)
   Genes: CLD1

73. MLCL (2-18:1, 3-16:0, 4-18:1):PC (1-16:0, 2-16:1) acyltransferase, mitochondrial membrane
   monolysocardiolipin (2-18:1, 3-16:0, 4-18:1) + phosphatidylcholine (1-16:0, 2-16:1) ⇌ cardiolipin (1-16:1, 2-18:1, 3-16:0, 4-18:1) + 1-acylglycerophosphocholine (16:0)  (cytoplasm)
   Genes: TAZ1

74. CL (1-16:1, 2-18:1, 3-16:0, 4-18:1) phospholipase (3-position), mitochondrial membrane
   H2O + cardiolipin (1-16:1, 2-18:1, 3-16:0, 4-18:1) → H+ + palmitate + monolysocardiolipin (1-16:1, 2-18:1, 4-18:1)  (cytoplasm)
   Genes: CLD1

75. MLCL (1-16:1, 2-18:1, 4-18:1):PC (1-16:0, 2-16:1) acyltransferase, mitochondrial membrane
   monolysocardiolipin (1-16:1, 2-18:1, 4-18:1) + phosphatidylcholine (1-16:0, 2-16:1) ⇌ cardiolipin (1-16:1, 2-18:1, 3-16:1, 4-18:1) + 1-acylglycerophosphocholine (16:0)  (cytoplasm)
   Genes: TAZ1

76. MLCL (2-18:1, 3-16:1, 4-18:1):PC (1-16:0, 2-16:1) acyltransferase, mitochondrial membrane
   monolysocardiolipin (2-18:1, 3-16:1, 4-18:1) + phosphatidylcholine (1-16:0, 2-16:1) ⇌ cardiolipin (1-16:1, 2-18:1, 3-16:1, 4-18:1) + 1-acylglycerophosphocholine (16:0)  (cytoplasm)
   Genes: TAZ1

77. MLCL (2-18:1, 3-16:1, 4-18:1):PC (1-16:1, 2-16:1) acyltransferase, mitochondrial membrane
   monolysocardiolipin (2-18:1, 3-16:1, 4-18:1) + phosphatidylcholine (1-16:1, 2-16:1) ⇌ cardiolipin (1-16:1, 2-18:1, 3-16:1, 4-18:1) + 1-acylglycerophosphocholine (16:1)  (cytoplasm)
   Genes: TAZ1

78. MLCL (2-18:1, 3-16:1, 4-18:1):PC (1-18:0, 2-16:1) acyltransferase, mitochondrial membrane
   monolysocardiolipin (2-18:1, 3-16:1, 4-18:1) + phosphatidylcholine (1-18:0, 2-16:1) ⇌ cardiolipin (1-16:1, 2-18:1, 3-16:1, 4-18:1) + 1-acylglycerophosphocholine (18:0)  (cytoplasm)
   Genes: TAZ1

79. MLCL (2-18:1, 3-16:1, 4-18:1):PC (1-18:1, 2-16:1) acyltransferase, mitochondrial membrane
   monolysocardiolipin (2-18:1, 3-16:1, 4-18:1) + phosphatidylcholine (1-18:1, 2-16:1) ⇌ cardiolipin (1-16:1, 2-18:1, 3-16:1, 4-18:1) + 1-acylglycerophosphocholine (18:1)  (cytoplasm)
   Genes: TAZ1

80. MLCL (1-16:1, 2-18:1, 4-18:1):PC (1-16:1, 2-16:1) acyltransferase, mitochondrial membrane
   monolysocardiolipin (1-16:1, 2-18:1, 4-18:1) + phosphatidylcholine (1-16:1, 2-16:1) ⇌ cardiolipin (1-16:1, 2-18:1, 3-16:1, 4-18:1) + 1-acylglycerophosphocholine (16:1)  (cytoplasm)
   Genes: TAZ1

81. MLCL (1-16:1, 2-18:1, 4-18:1):PC (1-18:0, 2-16:1) acyltransferase, mitochondrial membrane
   monolysocardiolipin (1-16:1, 2-18:1, 4-18:1) + phosphatidylcholine (1-18:0, 2-16:1) ⇌ cardiolipin (1-16:1, 2-18:1, 3-16:1, 4-18:1) + 1-acylglycerophosphocholine (18:0)  (cytoplasm)
   Genes: TAZ1

82. MLCL (1-16:1, 2-18:1, 4-18:1):PC (1-18:1, 2-16:1) acyltransferase, mitochondrial membrane
   monolysocardiolipin (1-16:1, 2-18:1, 4-18:1) + phosphatidylcholine (1-18:1, 2-16:1) ⇌ cardiolipin (1-16:1, 2-18:1, 3-16:1, 4-18:1) + 1-acylglycerophosphocholine (18:1)  (cytoplasm)
   Genes: TAZ1

83. MLCL (2-16:1, 3-16:0, 4-16:1):PC (1-18:1, 2-16:1) acyltransferase, mitochondrial membrane
   monolysocardiolipin (2-16:1, 3-16:0, 4-16:1) + phosphatidylcholine (1-18:1, 2-16:1) ⇌ cardiolipin (1-16:1, 2-16:1, 3-16:0, 4-16:1) + 1-acylglycerophosphocholine (18:1)  (cytoplasm)
   Genes: TAZ1

84. CL (1-16:1, 2-16:1, 3-16:0, 4-16:1) phospholipase (3-position), mitochondrial membrane
   H2O + cardiolipin (1-16:1, 2-16:1, 3-16:0, 4-16:1) → H+ + palmitate + monolysocardiolipin (1-16:1, 2-16:1, 4-16:1)  (cytoplasm)
   Genes: CLD1

85. MLCL (1-16:1, 2-16:1, 4-16:1):PC (1-16:0, 2-16:1) acyltransferase, mitochondrial membrane
   monolysocardiolipin (1-16:1, 2-16:1, 4-16:1) + phosphatidylcholine (1-16:0, 2-16:1) ⇌ cardiolipin (1-16:1, 2-16:1, 3-16:1, 4-16:1) + 1-acylglycerophosphocholine (16:0)  (cytoplasm)
   Genes: TAZ1

86. MLCL (2-16:1, 3-16:1, 4-16:1):PC (1-16:0, 2-16:1) acyltransferase, mitochondrial membrane
   monolysocardiolipin (2-16:1, 3-16:1, 4-16:1) + phosphatidylcholine (1-16:0, 2-16:1) ⇌ cardiolipin (1-16:1, 2-16:1, 3-16:1, 4-16:1) + 1-acylglycerophosphocholine (16:0)  (cytoplasm)
   Genes: TAZ1

87. MLCL (2-16:1, 3-16:1, 4-16:1):PC (1-16:1, 2-16:1) acyltransferase, mitochondrial membrane
   monolysocardiolipin (2-16:1, 3-16:1, 4-16:1) + phosphatidylcholine (1-16:1, 2-16:1) ⇌ cardiolipin (1-16:1, 2-16:1, 3-16:1, 4-16:1) + 1-acylglycerophosphocholine (16:1)  (cytoplasm)
   Genes: TAZ1

88. MLCL (2-16:1, 3-16:1, 4-16:1):PC (1-18:0, 2-16:1) acyltransferase, mitochondrial membrane
   monolysocardiolipin (2-16:1, 3-16:1, 4-16:1) + phosphatidylcholine (1-18:0, 2-16:1) ⇌ cardiolipin (1-16:1, 2-16:1, 3-16:1, 4-16:1) + 1-acylglycerophosphocholine (18:0)  (cytoplasm)
   Genes: TAZ1

89. MLCL (2-16:1, 3-16:1, 4-16:1):PC (1-18:1, 2-16:1) acyltransferase, mitochondrial membrane
   monolysocardiolipin (2-16:1, 3-16:1, 4-16:1) + phosphatidylcholine (1-18:1, 2-16:1) ⇌ cardiolipin (1-16:1, 2-16:1, 3-16:1, 4-16:1) + 1-acylglycerophosphocholine (18:1)  (cytoplasm)
   Genes: TAZ1

90. MLCL (1-16:1, 2-16:1, 4-16:1):PC (1-16:1, 2-16:1) acyltransferase, mitochondrial membrane
   monolysocardiolipin (1-16:1, 2-16:1, 4-16:1) + phosphatidylcholine (1-16:1, 2-16:1) ⇌ cardiolipin (1-16:1, 2-16:1, 3-16:1, 4-16:1) + 1-acylglycerophosphocholine (16:1)  (cytoplasm)
   Genes: TAZ1

91. MLCL (1-16:1, 2-16:1, 4-16:1):PC (1-18:0, 2-16:1) acyltransferase, mitochondrial membrane
   monolysocardiolipin (1-16:1, 2-16:1, 4-16:1) + phosphatidylcholine (1-18:0, 2-16:1) ⇌ cardiolipin (1-16:1, 2-16:1, 3-16:1, 4-16:1) + 1-acylglycerophosphocholine (18:0)  (cytoplasm)
   Genes: TAZ1

92. MLCL (1-16:1, 2-16:1, 4-16:1):PC (1-18:1, 2-16:1) acyltransferase, mitochondrial membrane
   monolysocardiolipin (1-16:1, 2-16:1, 4-16:1) + phosphatidylcholine (1-18:1, 2-16:1) ⇌ cardiolipin (1-16:1, 2-16:1, 3-16:1, 4-16:1) + 1-acylglycerophosphocholine (18:1)  (cytoplasm)
   Genes: TAZ1

93. MLCL (2-16:1, 3-16:0, 4-16:1):PC (1-18:1, 2-18:1) acyltransferase, mitochondrial membrane
   monolysocardiolipin (2-16:1, 3-16:0, 4-16:1) + phosphatidylcholine (1-18:1, 2-18:1) ⇌ cardiolipin (1-18:1, 2-16:1, 3-16:0, 4-16:1) + 1-acylglycerophosphocholine (18:1)  (cytoplasm)
   Genes: TAZ1

94. CL (1-18:1, 2-16:1, 3-16:0, 4-16:1) phospholipase (3-position), mitochondrial membrane
   H2O + cardiolipin (1-18:1, 2-16:1, 3-16:0, 4-16:1) → H+ + palmitate + monolysocardiolipin (1-18:1, 2-16:1, 4-16:1)  (cytoplasm)
   Genes: CLD1

95. MLCL (1-18:1, 2-16:1, 4-16:1):PC (1-16:0, 2-16:1) acyltransferase, mitochondrial membrane
   monolysocardiolipin (1-18:1, 2-16:1, 4-16:1) + phosphatidylcholine (1-16:0, 2-16:1) ⇌ cardiolipin (1-18:1, 2-16:1, 3-16:1, 4-16:1) + 1-acylglycerophosphocholine (16:0)  (cytoplasm)
   Genes: TAZ1

96. MLCL (2-16:1, 3-16:1, 4-16:1):PC (1-16:0, 2-18:1) acyltransferase, mitochondrial membrane
   monolysocardiolipin (2-16:1, 3-16:1, 4-16:1) + phosphatidylcholine (1-16:0, 2-18:1) ⇌ cardiolipin (1-18:1, 2-16:1, 3-16:1, 4-16:1) + 1-acylglycerophosphocholine (16:0)  (cytoplasm)
   Genes: TAZ1

97. MLCL (2-16:1, 3-16:1, 4-16:1):PC (1-16:1, 2-18:1) acyltransferase, mitochondrial membrane
   monolysocardiolipin (2-16:1, 3-16:1, 4-16:1) + phosphatidylcholine (1-16:1, 2-18:1) ⇌ cardiolipin (1-18:1, 2-16:1, 3-16:1, 4-16:1) + 1-acylglycerophosphocholine (16:1)  (cytoplasm)
   Genes: TAZ1

98. MLCL (2-16:1, 3-16:1, 4-16:1):PC (1-18:0, 2-18:1) acyltransferase, mitochondrial membrane
   monolysocardiolipin (2-16:1, 3-16:1, 4-16:1) + phosphatidylcholine (1-18:0, 2-18:1) ⇌ cardiolipin (1-18:1, 2-16:1, 3-16:1, 4-16:1) + 1-acylglycerophosphocholine (18:0)  (cytoplasm)
   Genes: TAZ1

99. MLCL (2-16:1, 3-16:1, 4-16:1):PC (1-18:1, 2-18:1) acyltransferase, mitochondrial membrane
   monolysocardiolipin (2-16:1, 3-16:1, 4-16:1) + phosphatidylcholine (1-18:1, 2-18:1) ⇌ cardiolipin (1-18:1, 2-16:1, 3-16:1, 4-16:1) + 1-acylglycerophosphocholine (18:1)  (cytoplasm)
   Genes: TAZ1

100. MLCL (1-18:1, 2-16:1, 4-16:1):PC (1-16:1, 2-16:1) acyltransferase, mitochondrial membrane
   monolysocardiolipin (1-18:1, 2-16:1, 4-16:1) + phosphatidylcholine (1-16:1, 2-16:1) ⇌ cardiolipin (1-18:1, 2-16:1, 3-16:1, 4-16:1) + 1-acylglycerophosphocholine (16:1)  (cytoplasm)
   Genes: TAZ1

101. MLCL (1-18:1, 2-16:1, 4-16:1):PC (1-18:0, 2-16:1) acyltransferase, mitochondrial membrane
   monolysocardiolipin (1-18:1, 2-16:1, 4-16:1) + phosphatidylcholine (1-18:0, 2-16:1) ⇌ cardiolipin (1-18:1, 2-16:1, 3-16:1, 4-16:1) + 1-acylglycerophosphocholine (18:0)  (cytoplasm)
   Genes: TAZ1

102. MLCL (1-18:1, 2-16:1, 4-16:1):PC (1-18:1, 2-16:1) acyltransferase, mitochondrial membrane
   monolysocardiolipin (1-18:1, 2-16:1, 4-16:1) + phosphatidylcholine (1-18:1, 2-16:1) ⇌ cardiolipin (1-18:1, 2-16:1, 3-16:1, 4-16:1) + 1-acylglycerophosphocholine (18:1)  (cytoplasm)
   Genes: TAZ1

103. MLCL (2-16:1, 3-18:0, 4-16:1):PC (1-18:1, 2-16:1) acyltransferase, mitochondrial membrane
   monolysocardiolipin (2-16:1, 3-18:0, 4-16:1) + phosphatidylcholine (1-18:1, 2-16:1) ⇌ cardiolipin (1-16:1, 2-16:1, 3-18:0, 4-16:1) + 1-acylglycerophosphocholine (18:1)  (cytoplasm)
   Genes: TAZ1

104. CL (1-16:1, 2-16:1, 3-18:0, 4-16:1) phospholipase (3-position), mitochondrial membrane
   H2O + cardiolipin (1-16:1, 2-16:1, 3-18:0, 4-16:1) → H+ + stearate + monolysocardiolipin (1-16:1, 2-16:1, 4-16:1)  (cytoplasm)
   Genes: CLD1

105. MLCL (1-16:1, 2-16:1, 4-16:1):PC (1-16:0, 2-18:1) acyltransferase, mitochondrial membrane
   monolysocardiolipin (1-16:1, 2-16:1, 4-16:1) + phosphatidylcholine (1-16:0, 2-18:1) ⇌ cardiolipin (1-16:1, 2-16:1, 3-18:1, 4-16:1) + 1-acylglycerophosphocholine (16:0)  (cytoplasm)
   Genes: TAZ1

106. MLCL (2-16:1, 3-18:1, 4-16:1):PC (1-16:0, 2-16:1) acyltransferase, mitochondrial membrane
   monolysocardiolipin (2-16:1, 3-18:1, 4-16:1) + phosphatidylcholine (1-16:0, 2-16:1) ⇌ cardiolipin (1-16:1, 2-16:1, 3-18:1, 4-16:1) + 1-acylglycerophosphocholine (16:0)  (cytoplasm)
   Genes: TAZ1

107. MLCL (2-16:1, 3-18:1, 4-16:1):PC (1-16:1, 2-16:1) acyltransferase, mitochondrial membrane
   monolysocardiolipin (2-16:1, 3-18:1, 4-16:1) + phosphatidylcholine (1-16:1, 2-16:1) ⇌ cardiolipin (1-16:1, 2-16:1, 3-18:1, 4-16:1) + 1-acylglycerophosphocholine (16:1)  (cytoplasm)
   Genes: TAZ1

108. MLCL (2-16:1, 3-18:1, 4-16:1):PC (1-18:0, 2-16:1) acyltransferase, mitochondrial membrane
   monolysocardiolipin (2-16:1, 3-18:1, 4-16:1) + phosphatidylcholine (1-18:0, 2-16:1) ⇌ cardiolipin (1-16:1, 2-16:1, 3-18:1, 4-16:1) + 1-acylglycerophosphocholine (18:0)  (cytoplasm)
   Genes: TAZ1

109. MLCL (2-16:1, 3-18:1, 4-16:1):PC (1-18:1, 2-16:1) acyltransferase, mitochondrial membrane
   monolysocardiolipin (2-16:1, 3-18:1, 4-16:1) + phosphatidylcholine (1-18:1, 2-16:1) ⇌ cardiolipin (1-16:1, 2-16:1, 3-18:1, 4-16:1) + 1-acylglycerophosphocholine (18:1)  (cytoplasm)
   Genes: TAZ1

110. MLCL (1-16:1, 2-16:1, 4-16:1):PC (1-16:1, 2-18:1) acyltransferase, mitochondrial membrane
   monolysocardiolipin (1-16:1, 2-16:1, 4-16:1) + phosphatidylcholine (1-16:1, 2-18:1) ⇌ cardiolipin (1-16:1, 2-16:1, 3-18:1, 4-16:1) + 1-acylglycerophosphocholine (16:1)  (cytoplasm)
   Genes: TAZ1

111. MLCL (1-16:1, 2-16:1, 4-16:1):PC (1-18:0, 2-18:1) acyltransferase, mitochondrial membrane
   monolysocardiolipin (1-16:1, 2-16:1, 4-16:1) + phosphatidylcholine (1-18:0, 2-18:1) ⇌ cardiolipin (1-16:1, 2-16:1, 3-18:1, 4-16:1) + 1-acylglycerophosphocholine (18:0)  (cytoplasm)
   Genes: TAZ1

112. MLCL (1-16:1, 2-16:1, 4-16:1):PC (1-18:1, 2-18:1) acyltransferase, mitochondrial membrane
   monolysocardiolipin (1-16:1, 2-16:1, 4-16:1) + phosphatidylcholine (1-18:1, 2-18:1) ⇌ cardiolipin (1-16:1, 2-16:1, 3-18:1, 4-16:1) + 1-acylglycerophosphocholine (18:1)  (cytoplasm)
   Genes: TAZ1

113. MLCL (2-16:1, 3-18:0, 4-16:1):PC (1-18:1, 2-18:1) acyltransferase, mitochondrial membrane
   monolysocardiolipin (2-16:1, 3-18:0, 4-16:1) + phosphatidylcholine (1-18:1, 2-18:1) ⇌ cardiolipin (1-18:1, 2-16:1, 3-18:0, 4-16:1) + 1-acylglycerophosphocholine (18:1)  (cytoplasm)
   Genes: TAZ1

114. CL (1-18:1, 2-16:1, 3-18:0, 4-16:1) phospholipase (3-position), mitochondrial membrane
   H2O + cardiolipin (1-18:1, 2-16:1, 3-18:0, 4-16:1) → H+ + stearate + monolysocardiolipin (1-18:1, 2-16:1, 4-16:1)  (cytoplasm)
   Genes: CLD1

115. MLCL (1-18:1, 2-16:1, 4-16:1):PC (1-16:0, 2-18:1) acyltransferase, mitochondrial membrane
   monolysocardiolipin (1-18:1, 2-16:1, 4-16:1) + phosphatidylcholine (1-16:0, 2-18:1) ⇌ cardiolipin (1-18:1, 2-16:1, 3-18:1, 4-16:1) + 1-acylglycerophosphocholine (16:0)  (cytoplasm)
   Genes: TAZ1

116. MLCL (2-16:1, 3-18:1, 4-16:1):PC (1-16:0, 2-18:1) acyltransferase, mitochondrial membrane
   monolysocardiolipin (2-16:1, 3-18:1, 4-16:1) + phosphatidylcholine (1-16:0, 2-18:1) ⇌ cardiolipin (1-18:1, 2-16:1, 3-18:1, 4-16:1) + 1-acylglycerophosphocholine (16:0)  (cytoplasm)
   Genes: TAZ1

117. MLCL (2-16:1, 3-18:1, 4-16:1):PC (1-16:1, 2-18:1) acyltransferase, mitochondrial membrane
   monolysocardiolipin (2-16:1, 3-18:1, 4-16:1) + phosphatidylcholine (1-16:1, 2-18:1) ⇌ cardiolipin (1-18:1, 2-16:1, 3-18:1, 4-16:1) + 1-acylglycerophosphocholine (16:1)  (cytoplasm)
   Genes: TAZ1

118. MLCL (2-16:1, 3-18:1, 4-16:1):PC (1-18:0, 2-18:1) acyltransferase, mitochondrial membrane
   monolysocardiolipin (2-16:1, 3-18:1, 4-16:1) + phosphatidylcholine (1-18:0, 2-18:1) ⇌ cardiolipin (1-18:1, 2-16:1, 3-18:1, 4-16:1) + 1-acylglycerophosphocholine (18:0)  (cytoplasm)
   Genes: TAZ1

119. MLCL (2-16:1, 3-18:1, 4-16:1):PC (1-18:1, 2-18:1) acyltransferase, mitochondrial membrane
   monolysocardiolipin (2-16:1, 3-18:1, 4-16:1) + phosphatidylcholine (1-18:1, 2-18:1) ⇌ cardiolipin (1-18:1, 2-16:1, 3-18:1, 4-16:1) + 1-acylglycerophosphocholine (18:1)  (cytoplasm)
   Genes: TAZ1

120. MLCL (1-18:1, 2-16:1, 4-16:1):PC (1-16:1, 2-18:1) acyltransferase, mitochondrial membrane
   monolysocardiolipin (1-18:1, 2-16:1, 4-16:1) + phosphatidylcholine (1-16:1, 2-18:1) ⇌ cardiolipin (1-18:1, 2-16:1, 3-18:1, 4-16:1) + 1-acylglycerophosphocholine (16:1)  (cytoplasm)
   Genes: TAZ1

121. MLCL (1-18:1, 2-16:1, 4-16:1):PC (1-18:0, 2-18:1) acyltransferase, mitochondrial membrane
   monolysocardiolipin (1-18:1, 2-16:1, 4-16:1) + phosphatidylcholine (1-18:0, 2-18:1) ⇌ cardiolipin (1-18:1, 2-16:1, 3-18:1, 4-16:1) + 1-acylglycerophosphocholine (18:0)  (cytoplasm)
   Genes: TAZ1